Xylose Metabolism in Saccharomyces cerevisiae S288C
Subsystem of Sc_iND750 (matthiaskoenig/cyfluxviz-toolbox), a genome-scale metabolic model of Saccharomyces cerevisiae S288C. It holds 3 reactions and 3 genes.

1. xylose reductase, EC 1.1.1.21
   H + Nicotinamide adenine dinucleotide phosphate reduced + D Xylose -> NADP+ + Xylitol  (cytosol)
   Genes: GRE3

2. xylitol dehydrogenase D xyulose forming, EC 1.1.1.9
   NAD+ + Xylitol -> H + Nicotinamide adenine dinucleotide reduced + D Xylulose  (cytosol)
   Genes: XYL2

3. xylulokinase, EC 2.7.1.17
   ATP + D Xylulose -> ADP + H + D Xylulose 5 phosphate  (cytosol)
   Genes: XKS1